Transport, Golgi in Yarrowia lipolytica CLIB122
Subsystem of blankName (bioengtaltech/eciYali5-GEM), a genome-scale metabolic model of Yarrowia lipolytica CLIB122. It holds 10 reactions.

reaction | equation | compartment | EC | gene rule | PMID
GDP transport | GDP [Golgi] → GDP [cytoplasm] | several | - | - | -
GDP transport (reversible) | GDP [cytoplasm] → GDP [Golgi] | several | - | - | -
water diffusion | H2O [cytoplasm] → H2O [Golgi] | several | - | - | -
water diffusion (reversible) | H2O [Golgi] → H2O [cytoplasm] | several | - | - | -
complex sphingolipid transport | complex sphingolipid [Golgi] → complex sphingolipid [cytoplasm] | several | - | - | -
complex sphingolipid transport (reversible) | complex sphingolipid [cytoplasm] → complex sphingolipid [Golgi] | several | - | - | -
GDP-alpha-D-mannose transport | GDP-alpha-D-mannose [cytoplasm] → GDP-alpha-D-mannose [Golgi] | several | - | - | -
GDP-alpha-D-mannose transport (reversible) | GDP-alpha-D-mannose [Golgi] → GDP-alpha-D-mannose [cytoplasm] | several | - | - | -
H+ diffusion | H+_p+1 [cytoplasm] → H+_p+1 [Golgi] | several | - | - | -
H+ diffusion (reversible) | H+_p+1 [Golgi] → H+_p+1 [cytoplasm] | several | - | - | -